Peptidoglycan biosynthesis in Candidatus Endolissoclinum patella L2
Subsystem of Path2Models BMID000000142185, a genome-scale metabolic model of Candidatus Endolissoclinum patella L2. It holds 14 reactions and 10 genes.
The model assigns no subsystems; reactions are grouped by the KEGG pathway of their KEGG reaction, so a group may be only a fragment of its pathway. Arrows are two-way because the pipeline did not curate directions.

1. UDP-N-acetylmuramoyl-L-alanyl-D-glutamyl-meso-2,6-diaminoheptanedioate:D-alanyl-D-alanine ligase(ADP-forming), EC 6.3.2.10, 6.3.2.15
   H(+) + UDP-N-acetylmuramoyl-L-alanyl-D-glutamyl-6-carboxy-L-lysyl-D-alanyl-D-alanine + ADP + phosphate <=> UDP-N-acetylmuramoyl-L-alanyl-D-gamma-glutamyl-meso-2,6-diaminoheptanedioate(4-) + ATP + D-alanyl-D-alanine  (intracellular)
   Genes: A1OE_1194

2. D-alanine:D-alanine ligase (ADP-forming), EC 6.3.2.4
   H(+) + D-alanyl-D-alanine + ADP + phosphate <=> 2 D-alanine zwitterion + ATP  (intracellular)
   Genes: A1OE_1201

3. UDP-N-acetylmuramoyl-L-alanyl-D-glutamyl-L-lysine:alanyl-D-alanine ligase (ADP-forming), EC 6.3.2.10
   H(+) + ADP + UDP-N-acetyl-alpha-D-muramoyl-L-alanyl-gamma-D-glutamyl-L-lysyl-D-alanyl-D-alanine + phosphate <=> ATP + D-alanyl-D-alanine + UDP-N-acetylmuramoyl-L-alanyl-D-gamma-glutamyl-L-lysine(3-)  (intracellular)
   Genes: A1OE_1194

4. UDP-N-acetylmuramoyl-L-alanyl-D-glutamate:(L)-meso-2,6-diaminoheptanedioate gamma-ligase (ADP-forming), EC 6.3.2.13
   H(+) + UDP-N-acetylmuramoyl-L-alanyl-D-gamma-glutamyl-meso-2,6-diaminoheptanedioate(4-) + ADP + phosphate <=> ATP + meso-2,6-diaminopimelic acid dizwitterion + UDP-N-acetylmuramoyl-L-alanyl-D-glutamate(4-)  (intracellular)
   Genes: A1OE_1193

5. UDP-N-acetylmuramoyl-L-alanine:D-glutamate ligase(ADP-forming), EC 6.3.2.9
   H(+) + ADP + phosphate + UDP-N-acetylmuramoyl-L-alanyl-D-glutamate(4-) <=> UDP-N-acetylmuramoyl-L-alaninate(3-) + ATP + D-glutamate  (intracellular)
   Genes: A1OE_1196

6. UDP-N-acetylmuramate:L-alanine ligase (ADP-forming), EC 6.3.2.8
   H(+) + UDP-N-acetylmuramoyl-L-alaninate(3-) + ADP + phosphate <=> ATP + L-alanine zwitterion + UDP-N-acetyl-alpha-D-muramate  (intracellular)
   Genes: A1OE_1199

7. UDP-N-acetylmuramate:NADP+ oxidoreductase, EC 1.1.1.158
   H(+) + NADH(2-) + UDP-N-acetyl-3-O-(1-carboxylatovinyl)-alpha-D-glucosamine <=> UDP-N-acetyl-alpha-D-muramate + NAD(+)  (intracellular)
   Genes: A1OE_1200

8. UDP-N-acetylmuramate:NADP+ oxidoreductase, EC 1.1.1.158
   H(+) + UDP-N-acetyl-3-O-(1-carboxylatovinyl)-alpha-D-glucosamine + NADPH <=> NADP(+) + UDP-N-acetyl-alpha-D-muramate  (intracellular)
   Genes: A1OE_1200

9. undecaprenyl-diphosphate phosphohydrolase, EC 3.6.1.27
   H2O + Undecaprenyl diphosphate <=> H(+) + ditrans,octacis-undecaprenyl phosphate + phosphate  (intracellular)
   Genes: A1OE_1404

10. UDPMurAc(oyl-L-Ala-D-gamma-Glu-L-Lys-D-Ala-D-Ala):undecaprenyl-phosphate phospho-N-acetylmuramoyl-pentapeptide-transferase, EC 2.7.8.13
   undecaprenyldiphosphonato-N-acetylmuramoyl-L-alanyl-D-gamma-glutamyl-L-lysyl-D-alanyl-D-alanine + UMP(2-) <=> UDP-N-acetyl-alpha-D-muramoyl-L-alanyl-gamma-D-glutamyl-L-lysyl-D-alanyl-D-alanine + ditrans,octacis-undecaprenyl phosphate  (intracellular)
   Genes: A1OE_1195

11. UDP-N-acetylmuramoyl-L-alanyl-gamma-D-glutamyl-meso-2,6-diaminopimeloyl-D-alanyl-D-alanine:undecaprenyl-phosphate phospho-N-acetylmuramoyl-pentapeptide-transferase, EC 2.7.8.13
   UDP-N-acetylmuramoyl-L-alanyl-D-glutamyl-6-carboxy-L-lysyl-D-alanyl-D-alanine + ditrans,octacis-undecaprenyl phosphate <=> N-acetylmuramoyl-L-alanyl-D-glutamyl-meso-2,6-diaminopimelyl-D-alanyl-D-alanine-diphosphoundecaprenol + UMP(2-)  (intracellular)
   Genes: A1OE_1195

12. UDP-N-acetyl-D-glucosamine:undecaprenyl-diphospho-N-acetylmuramoyl-L-alanyl-gamma-D-glutamyl-meso-2,6-diaminopimeloyl-D-alanyl-D-alanine 4-beta-N-acetylglucosaminlytransferase, EC 2.4.1.227
   H(+) + N-acetylmuramoyl-L-alanyl-D-glutamyl-meso-2,6-diaminopimelyl-D-alanyl-D-alanine-diphosphoundecaprenyl-N-acetylglucosamine + UDP <=> N-acetylmuramoyl-L-alanyl-D-glutamyl-meso-2,6-diaminopimelyl-D-alanyl-D-alanine-diphosphoundecaprenol + UDP-N-acetyl-alpha-D-glucosamine(2-)  (intracellular)
   Genes: A1OE_1198

13. Phosphoenolpyruvate:UDP-N-acetyl-D-glucosamine 1-carboxyvinyl-transferase, EC 2.5.1.7
   UDP-N-acetyl-alpha-D-glucosamine(2-) + phosphoenolpyruvate <=> UDP-N-acetyl-3-O-(1-carboxylatovinyl)-alpha-D-glucosamine + phosphate  (intracellular)
   Genes: A1OE_309

14. UDP-N-acetyl-D-glucosamine:N-acetyl-alpha-D-muramyl(oyl-L-Ala-gamma-D-Glu-L-Lys-D-Ala-D-Ala)-diphosphoundecaprenol 4-beta-N-acetylglucosaminlytransferase, EC 2.4.1.227
   H(+) + undecaprenyldiphosphonato-N-acetyl-(N-acetylglucosaminyl)muramoyl-L-alanyl-gamma-D-glutamyl-L-lysyl-D-alanyl-D-alanine + UDP <=> undecaprenyldiphosphonato-N-acetylmuramoyl-L-alanyl-D-gamma-glutamyl-L-lysyl-D-alanyl-D-alanine + UDP-N-acetyl-alpha-D-glucosamine(2-)  (intracellular)
   Genes: A1OE_1198